Gut microbiome atlas model msp_0179: Terpenoid backbone biosynthesis
Organism: Coprococcus eutactus 1 (metagenomic species pangenome msp_0179)
17 reactions.
The model file names no subsystems; reactions are grouped by the subsystem or pathway that their identifiers have in BiGG, VMH, KEGG or MetaCyc, so a group may be only a fragment of its pathway.

1. (R)-Mevalonate:NAD+ oxidoreductase (CoA-acetylating), EC 1.1.1.88
   2 NAD + CoA + Mevalonic acid <-> 2 NADH + 2 H+ + HMG-CoA  (cytosol)

2. ATP:(R)-mevalonate 5-phosphotransferase, EC 2.7.1.36
   ATP + Mevalonic acid -> ADP + 5-phosphomevalonate  (cytosol)

3. ATP:(R)-5-phosphomevalonate phosphotransferase, EC 2.7.4.2
   ATP + 5-phosphomevalonate <-> ADP + 5-diphosphomevalonate  (cytosol)

4. ATP:(R)-5-diphosphomevalonate carboxy-lyase (dehydrating), EC 4.1.1.33
   ATP + 5-diphosphomevalonate -> ADP + Phosphate + CO2 + Isopentenyldiphosphate  (cytosol)

5. Isopentenyl-diphosphate delta3-delta2-isomerase, EC 5.3.3.2
   Isopentenyldiphosphate <-> DMAPP  (cytosol)

6. Dimethylallyl-diphosphate:isopentenyl-diphosphate, EC 2.5.1.1, 2.5.1.10, 2.5.1.29
   Isopentenyldiphosphate + DMAPP -> PPi + Geranyldiphosphate  (cytosol)

7. Geranyl-diphosphate:isopentenyl-diphosphate geranyltrans-transferase, EC 2.5.1.1, 2.5.1.10, 2.5.1.29
   Isopentenyldiphosphate + Geranyldiphosphate -> PPi + Farnesyldiphosphate  (cytosol)

8. trans,trans-Farnesyl-diphosphate:isopentenyl-diphosphate, EC 2.5.1.29
   Isopentenyldiphosphate + Farnesyldiphosphate -> PPi + Geranylgeranyl diphosphate  (cytosol)

9. decaprenyl synthase, EC 2.5.1.91
   7 Isopentenyldiphosphate + Farnesyldiphosphate -> 7 PPi + all trans Decaprenyl diphosphate  (cytosol)

10. di-trans,poly-cis-Decaprenyl-diphosphate:isopentenyl-diphosphate, EC 2.5.1.31
   7 Isopentenyldiphosphate + trans,trans,cis-Geranylgeranyl diphosphate -> 7 PPi + Bactoprenyl diphosphate  (cytosol)

11. CTP: 2-C-Methyl-D-erythritol 4-phosphate cytidylyltransferase, EC 2.7.7.60
   CTP + 2-C-methyl-D-erythritol4-phosphate <-> PPi + 4--cytidine5-diphospho-2-C-methyl-D-erythritol  (cytosol)

12. ATP: 4-(Cytidine 5'-diphospho)-2-C-methyl-D-erythritol, EC 2.7.1.148
   ATP + 4--cytidine5-diphospho-2-C-methyl-D-erythritol <-> ADP + 2-phospho-4--cytidine5-diphospho-2-C-methyl-D-erythritol  (cytosol)

13. 2-Phospho-4-(cytidine 5'-diphospho)-2-C-methyl-D-erythritol, EC 4.6.1.12
   CMP + 2-C-methyl-D-erythritol2-4-cyclodiphosphate -> 2-phospho-4--cytidine5-diphospho-2-C-methyl-D-erythritol  (cytosol)

14. 1-Deoxy-D-xylulose-5-phosphate isomeroreductase, EC 1.1.1.267
   NADP + 2-C-methyl-D-erythritol4-phosphate <-> NADPH + H+ + 1-deoxy-D-xylulose5-phosphate  (cytosol)

15. (E)-4-hydroxy-3-methylbut-2-en-1-yl-diphosphate:oxidized ferredoxinoxidoreductase (hydrating), EC 1.17.7.1
   2-C-methyl-D-erythritol2-4-cyclodiphosphate + 2 Reducedferredoxin <-> H2O + 1-Hydroxy-2-methyl-2-butenyl 4-diphosphate + 2 Oxidizedferredoxin  (cytosol)

16. isopentenyl-diphosphate:NAD(P)+ oxidoreductase, EC 1.17.1.2
   NADPH + H+ + 1-Hydroxy-2-methyl-2-butenyl 4-diphosphate -> H2O + NADP + Isopentenyldiphosphate  (cytosol)

17. 1-hydroxy-2-methyl-2-(E)-butenyl 4-diphosphate reductase (dmpp), EC 1.17.1.2
   NADH + H+ + 1-Hydroxy-2-methyl-2-butenyl 4-diphosphate -> H2O + NAD + DMAPP  (cytosol)